Carnobacterium_maltaromaticum_S39_bc39_testmultiplegenomes (TheMEMOLab/SalmonMicrobialGenomeAtlas_SMGA): D-Glutamine and D-glutamate metabolism
Organism: Carnobacterium maltaromaticum
3 reactions and 5 genes.
The model file names no subsystems; reactions are grouped by the subsystem or pathway that their identifiers have in BiGG, VMH, KEGG or MetaCyc, so a group may be only a fragment of its pathway.

1. glutamate racemase, EC 5.1.1.3
   L-Glutamate <-> D-Glutamate  (cytosol)
   Genes: Carnobacterium_maltaromaticum_S39_bc39__testmultiplegenomes.RAST.CDS.3072

2. UDP N acetylmuramoyl L alanine D glutamate ligaseADP forming, EC 6.3.2.9
   ATP + D-Glutamate + UDP-N-acetylmuramoyl-L-alanine -> ADP + Phosphate + H+ + UDP-N-acetylmuramoyl-L-alanyl-D-glutamate  (cytosol)
   Genes: Carnobacterium_maltaromaticum_S39_bc39__testmultiplegenomes.RAST.CDS.1738 or Carnobacterium_maltaromaticum_S39_bc39__testmultiplegenomes.RAST.CDS.1737

3. UDP N acetylmuramate L alanine ligase ADP forming, EC 6.3.2.8
   ATP + L-Alanine + UDP-N-acetylmuramate -> ADP + Phosphate + H+ + UDP-N-acetylmuramoyl-L-alanine  (cytosol)
   Genes: Carnobacterium_maltaromaticum_S39_bc39__testmultiplegenomes.RAST.CDS.1672 or Carnobacterium_maltaromaticum_S39_bc39__testmultiplegenomes.RAST.CDS.1671